One subsystem of AGORA2 Escherichia coli ABU 83972, a genome-scale metabolic model of Escherichia coli ABU 83972, version 2.01: 20 reactions and 40 genes.

1. 2-Hydroxy-3-oxoadipate glyoxylate-lyase (carboxylating)
   2-Hydroxy-3-oxoadipate + CO2 <-> 2-Oxoglutarate + glyoxylate + H+  (cytosol)
   Genes: ECABU_RS13180

2. glyoxalate carboligase, EC 4.1.1.47
   2 glyoxylate + H+ -> 2-Hydroxy-3-oxopropanoate + CO2  (cytosol)
   Genes: WP_001304821.1 or ECABU_RS02915

3. hydroxypyruvate isomerase, EC 5.3.1.22
   3-hydroxypyruvate <-> 2-Hydroxy-3-oxopropanoate  (cytosol)
   Genes: ECABU_RS15230 or ECABU_RS02920 or WP_000943567.1

4. tartronate semialdehyde reductase irreversible
   2-Hydroxy-3-oxopropanoate + H+ + NADH -> D-glycerate + NAD+  (cytosol)
   Genes: (ECABU_RS02925 or WP_000765831.1 or ECABU_RS17850 or WP_001303675.1) or (ECABU_RS17850 or WP_001303675.1 or WP_000765831.1 or ECABU_RS02925)

5. Glycerate Kinase, EC 2.7.1.165, 2.7.1.31
   ATP + D-glycerate -> D-Glycerate 2-phosphate + ADP + H+  (cytosol)
   Genes: ECABU_RS13880 or ECABU_RS09575 or WP_001443142.1

6. tartronate semialdehyde reductase, NADP, EC 1.1.1.60
   2-Hydroxy-3-oxopropanoate + H+ + NADPH <-> D-glycerate + NADP+  (cytosol)
   Genes: (ECABU_RS17850 or WP_001303675.1 or ECABU_RS02925 or WP_000765831.1) or (ECABU_RS02925 or WP_000765831.1 or ECABU_RS17850 or WP_001303675.1)

7. Glyoxylate Oxidase
   glyoxylate + H2O + NAD+ -> 2 H+ + NADH + oxalate(2-)  (cytosol)
   Genes: WP_000153502.1 or WP_000115965.1 or WP_000183973.1 or WP_001075707.1

8. Glyoxylate synthase, reversible, EC 2.3.3.9
   CoA + H+ + L-malate <-> Acetyl-CoA + glyoxylate + H2O  (cytosol)
   Genes: 655817.3.3524_45.peg or 655817.3.4719_44.peg

9. Formate Dehydrogenase, EC 1.2.1.2
   Formate + NAD+ -> CO2 + NADH  (cytosol)
   Genes: ECABU_RS08690 or (ECABU_RS08680 or ECABU_RS08675) or ECABU_RS08685 or ECABU_RS08795 or (ECABU_RS22200 or ECABU_RS22195) or ECABU_RS22185 or ECABU_RS22190 or ECABU_RS22205

10. Glycolaldehyde dehydrogenase, EC 1.2.1.21
   glycolaldehyde + H2O + NAD+ <-> glycolate + 2 H+ + NADH  (cytosol)
   Genes: ECABU_RS08375

11. Glycolate oxidase, EC 1.1.3.15
   glycolate + O2 -> glyoxylate + Hydrogen peroxide  (cytosol)
   Genes: ECABU_RS17030 and unknown gene

12. Glycolate oxidase, EC 1.1.3.15
   glycolate + Ubiquinone-8 -> glyoxylate + Ubiquinol-8  (cytosol)
   Genes: ECABU_RS17020 and ECABU_RS17030 and ECABU_RS17025

13. Glycolate oxidase, EC 1.1.3.15
   glycolate + Menaquinone 8 -> glyoxylate + Menaquinol 8  (cytosol)
   Genes: ECABU_RS17030 and ECABU_RS17025 and ECABU_RS17020

14. Glycolate oxidase, EC 1.1.3.15
   2-Demethylmenaquinone 8 + glycolate -> 2-Demethylmenaquinol 8 + glyoxylate  (cytosol)
   Genes: ECABU_RS17020 and ECABU_RS17030 and ECABU_RS17025

15. lacaldehyde reductase (S-propane-1,2-diol forming), EC 1.1.1.77
   H+ + (S)-lactaldehyde + NADH <-> (S)-propane-1,2-diol + NAD+  (cytosol)
   Genes: (ECABU_RS15515 or WP_001350150.1) or (WP_001350150.1 or ECABU_RS15515)

16. Phosphoglycolate Phosphatase, EC 3.1.3.18
   2-phosphonatoglycolate(3-) + H2O -> glycolate + phosphate  (cytosol)
   Genes: WP_001031712.1 or ECABU_RS19140

17. (R,R)-tartrate carboxy-lyase (D-glycerate-forming), irreversible
   H+ + L-tartrate -> CO2 + D-glycerate  (cytosol)
   Genes: ECABU_RS10435 and ECABU_RS10435

18. L(+)-tartrate dehydratase, EC 4.2.1.32
   L-tartrate -> H2O + Oxaloacetate  (cytosol)
   Genes: ECABU_RS17570 or ECABU_RS17565

19. tartrate dehydrogenase, EC 1.1.1.93
   NAD+ + L-tartrate <-> H+ + NADH + Oxaloglycolate  (cytosol)
   Genes: (ECABU_RS10435 and ECABU_RS10435) or ECABU_RS10435

20. meso-Tartaric acid:NAD+ oxidoreductase, EC 1.1.1.93
   NAD+ + meso-Tartrate <-> H+ + NADH + Oxaloglycolate  (cytosol)
   Genes: (ECABU_RS10435 and ECABU_RS10435) or ECABU_RS10435

Subsystem: Glyoxylate and dicarboxylate metabolism